Klebsiella_pneumoniae_subsp._pneumoniae_HS11286_Metacyc (JunGeng/Microbiota-D3): superpathway of adenosylcobalamin salvage from cobinamide I
Organism: Klebsiella pneumoniae subsp. pneumoniae HS11286
5 reactions and 5 genes.

reaction | equation | compartment | EC | gene rule | PMID
DMBPPRIBOSYLTRANS-RXN: nicotinate D-ribonucleotide:5,6-dimethylbenzimidazole phospho-D-ribosyltransferase;nicotinate-nucleotide--dimethylbenzimidazole phosphoribosyltransferase | 5,6-dimethylbenzimidazole + beta-nicotinate D-ribonucleotide → alpha-ribazole 5'-phosphate + nicotinate + H+ | system | 2.4.2.21 | KPHS_35230 or KPHS_42460 | -
COBALAMIN5PSYN-RXN: adenosyl-cobalamin-5'-phosphate synthase;adenosylcobinamide-GDP:alpha-ribazole-5-phosphate ribazoletransferase;cobalamin 5'-phosphate synthase;adenosylcobalamin synthase | adenosylcobinamide-GDP + alpha-ribazole 5'-phosphate → adenosylcobalamin 5'-phosphate + GMP + H+ | system | 2.7.8.26 | KPHS_35240 | -
RXN-8770: adenosylcobalamine-5'-phosphate phosphatase;alpha-ribazole-5'-phosphate phosphatase;adenosylcobalamin 5'-phosphate phosphatase | adenosylcobalamin 5'-phosphate + H2O → adenosylcobalamin + phosphate | system | 3.1.3.73 | KPHS_15090 | 12195810
COBINAMIDEKIN-RXN: ATP:adenosylcobinamide phosphotransferase | adenosylcobinamide + ATP → adenosyl-cobinamide phosphate + ADP + H+ | system | 2.7.1.156 | KPHS_42470 | -
COBINPGUANYLYLTRANS-RXN: adenosylcobinamide-phosphate guanylyltransferase;GTP:adenosylcobinamide-phosphate guanylyltransferase;cobinamide phosphate guanylyltransferase | adenosyl-cobinamide phosphate + GTP + H+ → adenosylcobinamide-GDP + diphosphate | system | 2.7.7.62 | KPHS_42470 | -

Genes: KPHS_35230, KPHS_42460, KPHS_42470, KPHS_35240, KPHS_15090